One subsystem of KBase model GCF_000012925.1, a genome-scale metabolic model of Geobacter metallireducens GS-15: 5 reactions and 8 genes.
The model file names no subsystems; reactions are grouped by the subsystem or pathway that their identifiers have in BiGG, VMH, KEGG or MetaCyc, so a group may be only a fragment of its pathway.

reaction | equation | compartment | EC | gene rule | PMID
GDP-L-fucose:NADP+ 4-oxidoreductase (3,5-epimerizing) | NADP + GDP-L-fucose ⇌ NADPH + H+ + GDP-4-dehydro-D-rhamnose | cytosol | 1.1.1.271 | GMET_RS06615 | -
D-Glucitol:NAD+ 2-oxidoreductase | NAD + Sorbitol ⇌ NADH + H+ + D-Fructose | cytosol | 1.1.1.124, 1.1.1.138, 1.1.1.14 | GMET_RS10840 | -
D-Mannose 6-phosphate 1,6-phosphomutase | D-mannose-6-phosphate ⇌ D-Mannose1-phosphate | cytosol | 5.4.2.8 | GMET_RS00680 and GMET_RS15925 and GMET_RS04955 | -
GTP:alpha-D-mannose-1-phosphate guanylyltransferase | GTP + D-Mannose1-phosphate ⇌ PPi + GDP-mannose | cytosol | 2.7.7.13 | GMET_RS05540 and GMET_RS15925 | -
GDP-mannose 4,6-hydro-lyase (GDP-4-dehydro-6-deoxy-D-mannose-forming) | GDP-mannose → H2O + GDP-4-dehydro-D-rhamnose | cytosol | 4.2.1.47 | GMET_RS07495 and GMET_RS06610 | -

Genes: GMET_RS07495, GMET_RS06610, GMET_RS05540, GMET_RS15925, GMET_RS06615, GMET_RS10840, GMET_RS00680, GMET_RS04955

Subsystem: Fructose and mannose metabolism